One subsystem of 908937.9 (emmamglass/PATHGENN), a genome-scale metabolic model of Prevotella dentalis DSM 3688: 3 reactions and 1 gene.
The model file names no subsystems; reactions are grouped by the subsystem or pathway that their identifiers have in BiGG, VMH, KEGG or MetaCyc, so a group may be only a fragment of its pathway.

reaction | equation | compartment | EC | gene rule | PMID
(-)-Limonene,NADPH:oxygen oxidoreductase (6-hydroxylating) | Limonene + NADPH + O2 + H+ => (-)-trans-Carveol + H2O + NADP | cytosol | 1.14.13.48 | ag:AAC25032 | -
Carveol Dehydrogenase | NADP + (-)-trans-Carveol <=> Carvol + NADPH + H+ | cytosol | 1.1.1.243 | ag:AAC25032 | -
(-)-Limonene,NADPH:oxygen oxidoreductase (7-hydroxylating) | NADPH + O2 + H+ + Limonene => Perillyl alcohol + H2O + NADP | cytosol | 1.14.13.49 | ag:AAC25032 | -

Subsystem: Monoterpenoid biosynthesis